Drug metabolism - other enzymes in Neisseria elongata
Subsystem of 495.31 (emmamglass/PATHGENN), a genome-scale metabolic model of Neisseria elongata. It holds 3 reactions and 4 genes.
The model file names no subsystems; reactions are grouped by the subsystem or pathway that their identifiers have in BiGG, VMH, KEGG or MetaCyc, so a group may be only a fragment of its pathway.
Gene identifiers with a prefix, such as nel:NELON_10445, appear to be sequence matches in KEGG and can belong to other species.

1. 6-thioinosine 5'-monophosphate:NAD+ oxidoreductase, EC 1.1.1.205
   6-Thioinosine 5'-monophosphate + H2O + NAD ⇌ 6-Thioxanthine 5'-monophosphate + NADH + H+  (cytosol)
   Genes: nel:NELON_10445 or ebv:F0358_08260

2. 6-Thioxanthine 5'-Monophosphate:L-Glutamine Amido-Ligase (Amp-Forming), EC 6.3.5.2
   H2O + ATP + L-Glutamine + 6-Thioxanthine 5'-monophosphate ⇌ 6-Thioguanosine monophosphate + PPi + AMP + L-Glutamate + 3 H+  (cytosol)
   Genes: nel:NELON_06630

3. 5'-deoxy-5-fluorocytidine aminohydrolase, EC 3.5.4.5
   5'-Deoxy-5-fluorocytidine + H2O + H+ ⇌ Doxifluridine + NH3  (cytosol)
   Genes: dau:Daud_2046